Organism: Saccharomyces cerevisiae
Category: Metabolite Pathway / Metabolic

## Description
The biosynthesis of cardiolipin (CL) begins in the endoplasmic reticulum. Glycerone phosphate interacts with an NADPH resulting in the release of NADP and glycerol 3-phosphate. Glycerol 3-phosphate reacts with glycerol-3-phosphate O-acyltransferase resulting in the release of 1-acyl-sn-glycerol 3-phosphate (lysophosphatidic acid or LysoPA). The resulting compound reacts with an acyl-CoA via lysophosphatidate acyltransferase, resulting in the release of a phosphatidic acid (PA or 1,2-diacyl-sn-glycerol 3-phosphate). Phosphatidic acid is transported to the mitochondrial outer membrane. Once in, it gets transported into the mitochondrial inner membrane. The phosphatidic acid reacts with cytidine triphosphate through a phosphatidate cytidyltransferase resulting in the release of a CDP-diacylglycerol (CDP-DG). The resulting compound reacts with a glycerol 3-phosphate through a CDP-diacylglycerol-glycerol-3-phosphate 3-phosphatidyltransferase resulting in the release of cytidine monophosphate and phosphatidylglycerophosphate (PGP). PGP reacts with phosphatidylglycerophosphatase GEP4 resulting in the release of phosphatidylglycerol (PG). PG reacts with a CDP-DG through a cardiolipin synthase resulting in the release of CL and cytidine monophosphate. Cardiolipin remodelling begins with the removal of an acyl chain to form 1-monolysocardiolipin (1-MLCL) via the lipase Cld1p. This is followed by the enzyme Taz1p transferring an acyl chain from a phospholipid (e.g. phosphatidylcholine) to reform cardiolipin.

## Reactions and transport
1. Hydrogen Ion + Glycerone phosphate + NADPH => NADP + Glycerol 3-phosphate
2. (2E)-Hexadecenoyl-CoA + Glycerol 3-phosphate => Coenzyme A + 1-palmitoylglycerol 3-phosphate; catalyst: Glycerol-3-phosphate O-acyltransferase (GPT2, SCT1)
3. Palmityl-CoA + 1-palmitoylglycerol 3-phosphate => Coenzyme A + PA(14:0/15:1(9Z)); catalyst: oleoyl-CoA: lysophosphatidate acyltransferase (LOA1, ALE1, TGL4, SLC1, TGL5)
4. Transport: PA(14:0/15:1(9Z)) [Mitochondrial Outer Membrane] => PA(14:0/15:1(9Z)) [Inner Membrane]; transporter: Ups1/Mdm35p heterodimer (UPS1, MDM35)
5. Transport: PA(14:0/15:1(9Z)) [Endoplasmic Reticulum] => PA(14:0/15:1(9Z)) [Mitochondrial Outer Membrane]; transporter: ERMES COMPLEX (MMM1, MDM12, MDM10, MDM34)
6. Cytidine triphosphate + PA(14:0/15:1(9Z)) + Hydrogen Ion => CDP-DG(14:0/15:1(9Z)) + Pyrophosphate; catalyst: Phosphatidate cytidylyltransferase (CDS1, TAM41); EC 2.7.7.41
7. CDP-DG(14:0/15:1(9Z)) + Glycerol 3-phosphate => Cytidine monophosphate + PGP(16:0/16:0) + Hydrogen Ion; catalyst: CDP-diacylglycerol--glycerol-3-phosphate 3-phosphatidyltransferase (PGS1); EC 2.7.8.5
8. Water + PGP(16:0/16:0) => PG(16:0/16:0) + Phosphate; catalyst: Phosphatidylglycerophosphatase GEP4, mitochondrial (GEP4); EC 3.1.3.27
9. PG(16:0/16:0) + CDP-DG(15:1(9Z)/24:1(9Z)) => Cytidine monophosphate + CL(14:0/15:1(9Z)/15:1(9Z)/24:1(9Z)) + Hydrogen Ion; catalyst: Cardiolipin synthase (CMP-forming) (CRD1); EC 2.7.8.41
10. CL(14:0/15:1(9Z)/15:1(9Z)/24:1(9Z)) => CL(14:0/15:1(9Z)/15:1(9Z)/24:1(9Z)) (the change is not specified)
11. CL(14:0/15:1(9Z)/15:1(9Z)/24:1(9Z)) => 1-MLCL(0:0/14:0/15:1(9Z)/15:1(9Z)); catalyst: lipase Cldp1 (CENPK1137D_3078)
12. 1-MLCL(0:0/14:0/15:1(9Z)/15:1(9Z)) => 2-MLCL(14:0/15:1(9Z)/15:1(9Z)/0:0)
13. 2-MLCL(14:0/15:1(9Z)/15:1(9Z)/0:0) => 2-MLCL(14:0/15:1(9Z)/15:1(9Z)/0:0) (the change is not specified)
14. 2-MLCL(14:0/15:1(9Z)/15:1(9Z)/0:0) => CL(14:0/15:1(9Z)/15:1(9Z)/24:1(9Z)); catalyst: transacylase Taz1p (CENPK1137D_1833)

## Proteins
Glycerol-3-phosphate O-acyltransferase 2 (GPT2, P36148); Glycerol-3-phosphate O-acyltransferase 1 (SCT1, P32784); acyl-CoA:lyso-phospholipid acyltransferase (ALE1, Q08548); Probable 1-acyl-sn-glycerol-3-phosphate acyltransferase (SLC1, P33333); Lipase 4 (TGL4, P36165); Lysophosphatidic acid:oleoyl-CoA acyltransferase 1 (LOA1, Q06508); Lipase 5 (TGL5, Q12043); CDP-diacylglycerol--glycerol-3-phosphate 3-phosphatidyltransferase (PGS1, P25578); Phosphatidate cytidylyltransferase, mitochondrial (TAM41, P53230); Phosphatidylglycerophosphatase GEP4, mitochondrial (GEP4, P38812); Protein UPS1, mitochondrial (UPS1, Q05776); Mitochondrial distribution and morphology protein 34 (MDM34, P53083); Phosphatidate cytidylyltransferase (CDS1, P38221); Mitochondrial distribution and morphology protein 35 (MDM35, O60200); Maintenance of mitochondrial morphology protein 1 (MMM1, P41800); Mitochondrial distribution and morphology protein 10 (MDM10, P18409); Mitochondrial distribution and morphology protein 12 (MDM12, Q92328); Cardiolipin synthase (CMP-forming) (CRD1, Q07560); lipase Cldp1 (CENPK1137D_3078, N1P9W4); transacylase Taz1p (CENPK1137D_1833, N1NWI7)

## Metabolites
(2E)-Hexadecenoyl-CoA; 1-MLCL(0:0/14:0/15:1(9Z)/15:1(9Z)); 1-palmitoylglycerol 3-phosphate; 2-MLCL(14:0/15:1(9Z)/15:1(9Z)/0:0); CDP-DG(14:0/15:1(9Z)); CDP-DG(15:1(9Z)/24:1(9Z)); CL(14:0/15:1(9Z)/15:1(9Z)/24:1(9Z)); Coenzyme A; Cytidine monophosphate; Cytidine triphosphate; Glycerol 3-phosphate; Glycerone phosphate; Hydrogen Ion; NADP; NADPH; PA(14:0/15:1(9Z)); PG(16:0/16:0); PGP(16:0/16:0); Palmityl-CoA; Phosphate; Pyrophosphate; Water

## References
PMID 8196651, PMID 7961476, PMID 15210723, PMID 7476212, PMID 8789261, PMID 9169874, PMID 11544256, PMID 8196765, PMID 24374639, PMID 7608137, PMID 1332308, PMID 8972579, PMID 8203164

Pathway: Cardiolipin Biosynthesis CL(14:0/15:1(9Z)/15:1(9Z)/24:1(9Z)) (SMP0008045, PW008903)